Lactobacillus rhamnosus strain Lr071 (Tjmoutinho/Lactobacillus): Geraniol degradation
Organism: Lacticaseibacillus rhamnosus
3 reactions and 1 gene.
The model file names no subsystems; reactions are grouped by the subsystem or pathway that their identifiers have in BiGG, VMH, KEGG or MetaCyc, so a group may be only a fragment of its pathway.

1. rxn07875, EC 1.2.1.-, 1.2.1.86
   H2O + NAD + Geranial <-> NADH + 2 H+ + Geranic acid  (cytosol)
   Genes: 47715__SBML_DOT]SBML_DOT__peg_._499

2. rxn07876, EC 1.2.1.-
   H2O + NAD + (R)-(+)-Citronellal <-> NADH + 2 H+ + Citronellate  (cytosol)
   Genes: 47715__SBML_DOT]SBML_DOT__peg_._499

3. rxn07885, EC 1.2.1.-
   H2O + NAD + (S)-(-)-Citronellal <-> NADH + 2 H+ + Citronellate  (cytosol)
   Genes: 47715__SBML_DOT]SBML_DOT__peg_._499